Glycolysis / Gluconeogenesis in Desulfohalobium retbaense (strain DSM 5692)
Subsystem of Path2Models BMID000000140649, a genome-scale metabolic model of Desulfohalobium retbaense (strain DSM 5692). It holds 39 reactions and 73 genes.
The model assigns no subsystems; reactions are grouped by the KEGG pathway of their KEGG reaction, so a group may be only a fragment of its pathway. Arrows are two-way because the pipeline did not curate directions.

- D-fructofuranose 1,6-bisphosphate(4-) <-> D-glyceraldehyde 3-phosphate + glycerone phosphate in the intracellular. D-fructose-1,6-bisphosphate D-glyceraldehyde-3-phosphate-lyase (glycerone-phosphate-forming) (EC 4.1.2.13), encoded by Dret_0114 or Dret_1398 or Dret_2454 or MetaCyc_GHRJ_116_MONOMER or MetaCyc_GHRJ_1424_MONOMER or MetaCyc_GHRJ_2514_MONOMER.
- H(+) + NADH(2-) + 3-phosphonato-D-glyceroyl phosphate(4-) <-> D-glyceraldehyde 3-phosphate + NAD(+) + phosphate in the intracellular. D-glyceraldehyde-3-phosphate:NAD+ oxidoreductase (phosphorylating) (EC 1.2.1.12, 1.2.1.13, 1.2.1.59), encoded by Dret_0340 or Dret_1397 or MetaCyc_GHRJ_342_MONOMER or MetaCyc_GHRJ_1423_MONOMER.
- glycerone phosphate <-> D-glyceraldehyde 3-phosphate in the intracellular. D-glyceraldehyde-3-phosphate aldose-ketose-isomerase (EC 5.3.1.1), encoded by Dret_1549 or MetaCyc_GHRJ_1576_MONOMER.
- 2 H(+) + 3-phospho-D-glycerate + 2 reduced ferredoxin <-> 2 oxidized ferredoxin + H2O + D-glyceraldehyde 3-phosphate in the intracellular. D-glyceraldehyde-3-phosphate:ferredoxin oxidoreductase (EC 1.2.7.5, 1.2.7.6), encoded by Dret_0081 or Dret_0175 or Dret_1842 or Dret_2319.
- H(+) + 3-phosphonato-D-glyceroyl phosphate(4-) + NADPH <-> NADP(+) + D-glyceraldehyde 3-phosphate + phosphate in the intracellular. D-glyceraldehyde-3-phosphate:NADP+ oxidoreductase (phosphorylating) (EC 1.2.1.13, 1.2.1.59), encoded by Dret_0340 or Dret_1397.
- H2O + NADP(+) + D-glyceraldehyde 3-phosphate <-> 2 H(+) + 3-phospho-D-glycerate + NADPH in the intracellular. D-glyceraldehyde 3-phosphate:NADP+ oxidoreductase (EC 1.2.1.9), encoded by Dret_0081 or Dret_0175 or Dret_1842 or Dret_2319.
- 3-phospho-D-glycerate <-> 2-phospho-D-glycerate in the intracellular. 2-Phospho-D-glycerate 2,3-phosphomutase (EC 5.4.2.1, 5.4.2.4), encoded by Dret_0773 or Dret_1141 or Dret_1817 or Dret_1930 or MetaCyc_GHRJ_206_MONOMER or MetaCyc_GHRJ_1165_MONOMER or MetaCyc_GHRJ_1855_MONOMER or MetaCyc_GHRJ_1973_MONOMER.
- H2O + phosphoenolpyruvate <-> 2-phospho-D-glycerate in the intracellular. 2-phospho-D-glycerate hydro-lyase (phosphoenolpyruvate-forming) (EC 4.2.1.11), encoded by Dret_0451 or MetaCyc_GHRJ_454_MONOMER.
- 3-phosphonato-D-glyceroyl phosphate(4-) + ADP <-> 3-phospho-D-glycerate + ATP in the intracellular. ATP:3-phospho-D-glycerate 1-phosphotransferase (EC 2.7.2.3), encoded by Dret_1551 or MetaCyc_GHRJ_1578_MONOMER.
- H(+) + NADPH + acetaldehyde <-> ethanol + NADP(+) in the intracellular. Ethanol:NADP+ oxidoreductase (EC 1.1.1.1, 1.1.1.184, 1.1.1.191, 1.1.1.2, 1.1.1.21, 1.1.1.215, 1.1.1.263, 1.1.1.265, 1.1.1.283, 1.1.1.71, 1.1.1.72, 1.1.1.79, 1.1.1.91), encoded by Dret_0199.
- H(+) + NADH(2-) + acetaldehyde <-> ethanol + NAD(+) in the intracellular. ethanol:NAD+ oxidoreductase (EC 1.1.1.1, 1.1.1.6, 1.1.1.71, 1.1.1.78), encoded by Dret_0199.
- 2 H(+) + 2 ferrocytochrome c + acetaldehyde <-> 2 ferricytochrome c + ethanol in the intracellular. ethanol:cytochrome c oxidoreductase (EC 1.1.2.8), encoded by Dret_0199.
- 2 H(+) + 2 a reduced cytochrome cL + acetaldehyde <-> ethanol + 2 Cytochrome cL in the intracellular. ethanol:cytochrome c oxidoreductase (EC 1.1.2.7), encoded by Dret_0199.
- H(+) + NADH(2-) + Enzyme N6-(lipoyl)lysine <-> dihydrolipoylprotein + NAD(+) in the intracellular. enzyme N6-(dihydrolipoyl)lysine:NAD+ oxidoreductase (EC 1.8.1.4), encoded by Dret_1580 or Dret_0089 or Dret_0090 or Dret_0091 or Dret_0092 or Dret_0515 or Dret_0516 or Dret_1400 or Dret_1401 or Dret_1402 or Dret_1403.
- dihydrolipoylprotein + acetyl-CoA(4-) <-> CoA + [Dihydrolipoyllysine-residue acetyltransferase] S-acetyldihydrolipoyllysine in the intracellular. acetyl-CoA:enzyme N6-(dihydrolipoyl)lysine S-acetyltransferase (EC 2.3.1.12), encoded by Dret_1580.
- H(+) + [Dihydrolipoyllysine-residue acetyltransferase] S-acetyldihydrolipoyllysine + Thiamine diphosphate <-> 2-Hydroxyethyl-ThPP + Enzyme N6-(lipoyl)lysine in the intracellular. R03270 (EC 1.2.4.1), encoded by Dret_1580.
- H(+) + H(+) + pyruvate + Thiamine diphosphate <-> CO(2) + 2-Hydroxyethyl-ThPP in the intracellular. pyruvate:thiamin diphosphate acetaldehydetransferase (decarboxylating) (EC 1.2.4.1, 2.2.1.6, 4.1.1.1), encoded by Dret_1661 or Dret_1662 or Dret_1580.
- H(+) + CO(2) + reduced ferredoxin + acetyl-CoA(4-) <-> CoA + oxidized ferredoxin + pyruvate in the intracellular. pyruvate:ferredoxin 2-oxidoreductase (CoA-acetylating) (EC 1.2.7.-, 1.2.7.1), encoded by Dret_1580 or Dret_1036 or MetaCyc_GHRJ_91_MONOMER or MetaCyc_GHRJ_521_MONOMER or MetaCyc_GHRJ_1056_MONOMER or MetaCyc_GHRJ_1426_MONOMER.
- pyruvate + ATP <-> H(+) + ADP + phosphoenolpyruvate in the intracellular. ATP:pyruvate 2-O-phosphotransferase (EC 2.7.1.40), encoded by Dret_2252 or Dret_2164 or Dret_0098 or Dret_0691 or Dret_0704 or Dret_1010 or MetaCyc_GHRJ_2308_MONOMER.
- CO(2) + ADP + phosphoenolpyruvate <-> ATP + oxaloacetate in the intracellular. ATP:oxaloacetate carboxy-lyase (transphosphorylating;phosphoenolpyruvate-forming) (EC 4.1.1.49), no gene assigned.
- H(+) + NADH(2-) + pyruvate <-> (S)-lactate + NAD(+) in the intracellular. (S)-Lactate:NAD+ oxidoreductase (EC 1.1.1.27), no gene assigned.
- H(+) + D-fructofuranose 1,6-bisphosphate(4-) + ADP <-> ATP + beta-D-fructofuranose 6-phosphate(2-) in the intracellular. ATP:D-fructose-6-phosphate 1-phosphotransferase (EC 2.7.1.11), encoded by Dret_2114 or Dret_0850 or Dret_1910 or MetaCyc_GHRJ_2162_MONOMER.
- H2O + D-fructofuranose 1,6-bisphosphate(4-) <-> beta-D-fructofuranose 6-phosphate(2-) + phosphate in the intracellular. D-Fructose-1,6-bisphosphate 1-phosphohydrolase (EC 3.1.3.11), encoded by Dret_0850 or Dret_1910 or Dret_2114 or MetaCyc_GHRJ_1951_MONOMER or MetaCyc_GHRJ_866_MONOMER.
- beta-D-fructofuranose 6-phosphate(2-) <-> alpha-D-glucose 6-phosphate(2-) in the intracellular. alpha-D-Glucose 6-phosphate ketol-isomerase (EC 5.3.1.9), encoded by Dret_2494 or MetaCyc_GHRJ_2554_MONOMER.
- alpha-D-glucose 6-phosphate(2-) <-> alpha-D-glucose 1-phosphate(2-) in the intracellular. alpha-D-Glucose 1-phosphate 1,6-phosphomutase (EC 5.4.2.10, 5.4.2.2, 5.4.2.5, 5.4.2.6, 5.4.2.8), encoded by Dret_0485 or Dret_1330 or MetaCyc_GHRJ_1356_MONOMER.
- alpha-D-glucose 6-phosphate(2-) <-> beta-D-glucose 6-phosphate(2-) in the intracellular. alpha-D-Glucose 6-phosphate ketol-isomerase (EC 5.1.3.15, 5.3.1.9), encoded by Dret_2494.
- beta-D-fructofuranose 6-phosphate(2-) <-> beta-D-glucose 6-phosphate(2-) in the intracellular. D-glucose-6-phosphate aldose-ketose-isomerase (EC 5.3.1.9), encoded by Dret_2494 or MetaCyc_GHRJ_2554_MONOMER.
- H(+) + beta-D-glucose 6-phosphate(2-) + ADP <-> beta-D-glucose + ATP in the intracellular. ATP:beta-D-glucose 6-phosphotransferase (EC 2.7.1.1, 2.7.1.2), encoded by Dret_0813 or MetaCyc_GHRJ_828_MONOMER.
- beta-D-glucose + an oligophosphate <-> an oligophosphate + beta-D-glucose 6-phosphate(2-) in the intracellular. Polyphosphate:D-glucose 6-phosphotransferase (EC 2.7.1.63), encoded by Dret_0813.
- an oligophosphate + alpha-D-glucose <-> an oligophosphate + alpha-D-glucose 6-phosphate(2-) in the intracellular. Polyphosphate:D-glucose 6-phosphotransferase (EC 2.7.1.63), encoded by Dret_0813.
- H(+) + alpha-D-glucose 6-phosphate(2-) + ADP <-> ATP + alpha-D-glucose in the intracellular. ATP:alpha-D-glucose 6-phosphotransferase (EC 2.7.1.1, 2.7.1.2), encoded by Dret_0813.
- H2O + alpha-D-glucose 6-phosphate(2-) <-> phosphate + alpha-D-glucose in the intracellular. alpha-D-Glucose 6-phosphate phosphohydrolase (EC 3.1.3.9), encoded by Dret_0813.
- H(+) + AMP + alpha-D-glucose 6-phosphate(2-) <-> ADP + alpha-D-glucose in the intracellular. ADP:D-glucose 6-phosphotransferase (EC 2.7.1.147), encoded by Dret_0813.
- beta-D-glucose <-> alpha-D-glucose in the intracellular. D-glucose 1-epimerase (EC 5.1.3.3), no gene assigned.
- H(+) + AMP + beta-D-glucose 6-phosphate(2-) <-> beta-D-glucose + ADP in the intracellular. ADP:D-glucose 6-phosphotransferase (EC 2.7.1.147), encoded by Dret_0813.
- H(+) + AMP + D-fructofuranose 1,6-bisphosphate(4-) <-> ADP + beta-D-fructofuranose 6-phosphate(2-) in the intracellular. ADP:D-fructose-6-phosphate 1-phosphotransferase (EC 2.7.1.146), encoded by Dret_0850 or Dret_1910 or Dret_2114.
- H(+) + 2,3-bisphosphonato-D-glycerate(5-) <-> 3-phosphonato-D-glyceroyl phosphate(4-) in the intracellular. 3-phospho-D-glycerate 1,2-phosphomutase (EC 5.4.2.1, 5.4.2.4), encoded by MetaCyc_GHRJ_1165_MONOMER or MetaCyc_GHRJ_786_MONOMER.
- diphosphate(3-) + AMP + acetyl-CoA(4-) <-> CoA + acetate + ATP in the intracellular. Acetate:CoA ligase (AMP-forming) (EC 6.2.1.1), encoded by Dret_0818 or Dret_2132 or Dret_2481 or MetaCyc_GHRJ_2180_MONOMER.
- CoA + acetate + ATP <-> acetyl-CoA(4-) + ADP + phosphate in the intracellular. Acetate:CoA ligase (ADP-forming) (EC 6.2.1.13), encoded by Dret_0818 or Dret_2132 or Dret_2481 or MetaCyc_GHRJ_2179_MONOMER.